AGORA2 Enterococcus faecium UAA431: Galactose metabolism
Organism: Enterococcus faecium UAA431
10 reactions and 14 genes.

reaction | equation | compartment | EC | gene rule | PMID
6-phospho-beta-galactosidase | H2O + Lactose 6-phosphate <-> 6-Phospho-D-galactose + D-glucose | cytosol | 3.2.1.85 | - | -
6-phospho-beta-galactosidase | H2O + Lactose 6-phosphate <-> 6-Phospho-D-galactose + beta D-glucose | cytosol | 3.2.1.85 | UIY_RS06550 | -
galactose-6-phosphate isomerase | 6-Phospho-D-galactose <-> D-Tagatose 6-phosphate | cytosol | 5.3.1.26 | UIY_RS06520 or UIY_RS06525 | -
b-galactosidase | H2O + Lactose -> D-Galactose + D-glucose | cytosol | 3.2.1.23 | UIY_RS15125 or UIY_RS15130 | -
Galactokinase | ATP + D-Galactose -> ADP + D-galactopyranose 1-phosphate + H+ | cytosol | 2.7.1.6 | UIY_RS11960 | -
Galactose-1-Phosphate Uridylyltransferase | D-galactopyranose 1-phosphate + H+ + UTP <-> Diphosphate + UDP-D-galactose(2-) | cytosol | 2.7.7.10, 2.7.7.64 | UIY_RS14660 | -
UDPglucose 4-Epimerase | UDPglucose <-> UDP-D-galactose(2-) | cytosol | 5.1.3.2 | UIY_RS16090 or UIY_RS14655 or UIY_RS10260 | -
UDPglucose-Hexose-1-Phosphate Uridylyltransferase | D-galactopyranose 1-phosphate + UDPglucose <-> D-Glucose 1-phosphate + UDP-D-galactose(2-) | cytosol | 2.7.7.12 | - | -
UTP-Glucose-1-Phosphate Uridylyltransferase | D-Glucose 1-phosphate + H+ + UTP <-> Diphosphate + UDPglucose | cytosol | 2.7.7.9 | UIY_RS10460 or UIY_RS12600 | -
Tagatose-bisphosphate aldolase | D-Tagatose 1,6-biphosphate <-> Dihydroxyacetone phosphate + Glyceraldehyde 3-phosphate | cytosol | 4.1.2.40 | UIY_RS06535 or UIY_RS10175 | -

Genes: UIY_RS06550, UIY_RS06520, UIY_RS06525, UIY_RS11960, UIY_RS14660, UIY_RS10460, UIY_RS12600, UIY_RS15125, UIY_RS15130, UIY_RS06535, UIY_RS10175, UIY_RS16090, UIY_RS14655, UIY_RS10260